Thiamine metabolism in Prevotella sp. CAG:1124 (metagenomic species pangenome msp_0568)
Subsystem of Gut microbiome atlas model msp_0568, a genome-scale metabolic model of Prevotella sp. CAG:1124 (metagenomic species pangenome msp_0568). It holds 10 reactions.
The model file names no subsystems; reactions are grouped by the subsystem or pathway that their identifiers have in BiGG, VMH, KEGG or MetaCyc, so a group may be only a fragment of its pathway.

reaction | equation | compartment | EC | gene rule | PMID
rxn02484: ATP:4-amino-5-hydroxymethyl-2-methylpyrimidine 5-phosphotransferase | ATP + Toxopyrimidine => ADP + 4-Amino-5-phosphomethyl-2-methylpyrimidine | cytosol | 2.7.1.49 | - | -
rxn03108: ATP:4-amino-2-methyl-5-phosphomethylpyrimidine phosphotransferase | ATP + 4-Amino-5-phosphomethyl-2-methylpyrimidine <=> ADP + 4-Amino-2-methyl-5-diphosphomethylpyrimidine | cytosol | 2.7.4.7 | - | -
rxn02305: 2-Methyl-4-amino-5-hydroxymethylpyrimidine-diphosphate:4-methyl-5- | H+ + 4-Methyl-5--2-phosphoethyl-thiazole + 4-Amino-2-methyl-5-diphosphomethylpyrimidine <=> PPi + Thiamine phosphate | cytosol | 2.5.1.3 | - | -
rxn00438: ATP:thiamin-phosphate phosphotransferase | ATP + Thiamine phosphate <=> ADP + TPP | cytosol | 2.7.4.16 | - | -
rxn00436: Thiamin diphosphate phosphohydrolase | H2O + TPP => Phosphate + H+ + Thiamine phosphate | cytosol | 3.6.1.15 | - | -
rxn01539: thiamin phosphatase, extracellular | H2O + Thiamine phosphate => Phosphate + H+ + Thiamin | cytosol | 3.1.3.-, 3.1.3.2 | - | -
rxn00440: ATP:thiamin pyrophosphotransferase | ATP + Thiamin => AMP + TPP | cytosol | 2.7.6.2 | - | -
rxn00437: ATP:thiamin pyrophosphotransferase | ATP + TPP <=> ADP + Thiamin triphosphate | cytosol | 2.7.4.15, 2.7.6.2 | - | -
rxn03909: 1-Deoxy-D-xylulose-5-phosphate pyruvate-lyase (carboxylating) | Pyruvate + H+ + Glyceraldehyde3-phosphate => CO2 + 1-deoxy-D-xylulose5-phosphate | cytosol | 2.2.1.7 | - | -
rxn07292: L-cysteine:[ThiI] sulfurtransferase | L-Cysteine + C15811 <=> L-Alanine + C15812 | cytosol | 2.8.1.7 | - | -